Glyoxylate and dicarboxylate metabolism in Corynebacterium pseudotuberculosis
Subsystem of 1719.86 (emmamglass/PATHGENN), a genome-scale metabolic model of Corynebacterium pseudotuberculosis. It holds 7 reactions and 16 genes.
The model file names no subsystems; reactions are grouped by the subsystem or pathway that their identifiers have in BiGG, VMH, KEGG or MetaCyc, so a group may be only a fragment of its pathway.
Identifiers like halj:G9465_17605 are KEGG genes, often of other species, which seem to stand in for this genome's matching genes.

reaction | equation | compartment | EC | gene rule | PMID
rxn32194_c: Formyltetrahydrofolate Hydrolase | 10-Formyltetrahydrofolate + H2O ⇌ Formate + Tetrahydrofolate + H+ | cytosol | 3.5.1.10 | halj:G9465_17605 | -
rxn33328_c: Nad+ Oxidoreductase | NAD + Formate → NADH + CO2 | cytosol | 1.17.1.9, 1.2.1.2 | jaj:EKL02_12705 | -
rxn19763_c: Aminomethyltransferase | NAD + Glycine + Tetrahydrofolate ⇌ NADH + CO2 + NH3 + 5-10-Methylenetetrahydrofolate | cytosol | 1.4.4.2, 1.8.1.4, 2.1.2.10 | dru:Desru_3401 or cpk:CP1002_05905 or hda:BB347_15885 or cpl:Cp3995_1478 or ehr:EHR_12850 or lil:LA_2115 or cpl:Cp3995_0242 or cpl:Cp3995_1477 | -
rxn35247_c: Phosphoglycolate Phosphatase, Glyoxysomal | 2-Phosphoglycolate + H2O → Glycolate + Phosphate | cytosol | 3.1.3.18 | cpl:Cp3995_1534 or cter:A606_04300 | -
rxn34231_c: (S)-2-Hydroxy-Acid Oxidase | O2 + Glycolate → Glyoxalate + H2O2 | cytosol | 1.1.3.15 | agv:OJF2_52760 | -
rxn31381_c: CAT | 2 H2O2 → 2 H2O + O2 | cytosol | 1.11.1.21, 1.11.1.6 | cpl:Cp3995_0177 or rsa:RSal33209_0845 | -
rxn16825_c: (2S)-ethylmalonyl-CoA epimerase | Ethylmalonyl-CoA ⇌ (2R)-ethylmalonyl-CoA | cytosol | 5.1.99.1 | cpl:Cp3995_0867 | -

Genes: halj:G9465_17605, dru:Desru_3401, cpk:CP1002_05905, hda:BB347_15885, cpl:Cp3995_1478, ehr:EHR_12850, lil:LA_2115, cpl:Cp3995_0242, cpl:Cp3995_1477, cpl:Cp3995_1534, cter:A606_04300, cpl:Cp3995_0177, rsa:RSal33209_0845, jaj:EKL02_12705, agv:OJF2_52760, cpl:Cp3995_0867